Pathway: Vancomycin resistance - Escherichia coli O157:H7 EC4115 (EHEC)
KEGG pathway ecf01502
Organism: Escherichia coli O157:H7 EC4115 (EHEC) (Prokaryotes > Bacteria > Enterobacteria > Escherichia)
Projected from a reference pathway through KEGG orthologs, so not all of it need apply to this organism.
Class: Human Diseases > Drug resistance: antimicrobial

## Genes
  ddpX (ECH74115_2100): D-alanyl-D-alanine dipeptidase [K08641; EC 3.4.13.22]
  ddlB (ECH74115_0100): D-alanine--D-alanine ligase B [K01921; EC 6.3.2.4]
  ddlA (ECH74115_0453): D-alanine--D-alanine ligase A [K01921; EC 6.3.2.4]
  alr2 (ECH74115_5555): alanine racemase [K01775; EC 5.1.1.1]
  alr1 (ECH74115_1677): alanine racemase [K01775; EC 5.1.1.1]
  murF (ECH74115_0094): UDP-N-acetylmuramoyl-tripeptide--D-alanyl-D-alanine ligase [K01929; EC 6.3.2.10]
  mraY (ECH74115_0095): phospho-N-acetylmuramoyl-pentapeptide-transferase [K01000; EC 2.7.8.13]
  murG (ECH74115_0098): undecaprenyldiphospho-muramoylpentapeptide beta-N-acetylglucosaminyltransferase [K02563; EC 2.4.1.227]
